Valine, leucine and isoleucine degradation in an organism or community that the file does not name
Subsystem of SRR9222262.asm1 (Gibbons-Lab/2021_microbiome_course_data), a genome-scale metabolic model of an organism or community that the file does not name. It holds 9 reactions and 10 genes.
The model file names no subsystems; reactions are grouped by the subsystem or pathway that their identifiers have in BiGG, VMH, KEGG or MetaCyc, so a group may be only a fragment of its pathway.

1. 2 Methylprop 2 enoyl CoA  2 Methylbut 2 enoyl CoA, EC 4.2.1.17
   Trans-2-Methylbut-2-enoyl-CoA + H2O → (S)-3-Hydroxy-2-methylbutyryl-CoA  (cytosol)
   Genes: k141_74_211

2. 3 hydroxyacyl CoA dehydrogenase  2 Methylacetoacetyl CoA, EC 1.1.1.178, 1.1.1.35
   (S)-3-Hydroxy-2-methylbutyryl-CoA + NAD+ ⇌ 2-Methyl-3-acetoacetyl-CoA + H+ + NADH  (cytosol)
   Genes: k141_59_75

3. 2-Methylacetyl-CoA thiolase, EC 2.3.1.16, 2.3.1.9
   2-Methyl-3-acetoacetyl-CoA + CoA → Acetyl-CoA + Propanoyl-CoA  (cytosol)

4. Methylcrotonoyl-CoA carboxylase, EC 6.4.1.4
   3-Methylbut-2-enoyl-CoA + ATP + Bicarbonate → 3-Methylglutaconyl-CoA + ADP + H+ + Phosphate  (cytosol)
   Genes: k141_53_183 or (k141_74_625 and k141_74_626)

5. Methylglutaconyl-CoA hydratase, EC 4.2.1.18
   3-Methylglutaconyl-CoA + H2O ⇌ Hydroxymethylglutaryl CoA  (cytosol)

6. 2-oxoisovalerate dehydrogenase (acylating; 4-methyl-2-oxopentaoate), EC 1.2.1.25
   4-Methyl-2-oxopentanoate + CoA + NAD+ ⇌ CO2 + Isovaleryl-CoA + NADH  (cytosol)
   Genes: (k141_67_109 and k141_74_600) or (k141_74_597 and k141_74_599) or (k141_74_597 and k141_74_600) or (k141_74_599 and k141_74_600) or (k141_74_599 and k141_74_638) or (k141_74_597 and k141_74_599 and k141_74_600)

7. 2-oxoisovalerate dehydrogenase (acylating; 3-methyl-2-oxobutanoate), EC 1.2.1.25
   3-Methyl-2-oxobutanoate + CoA + NAD+ → CO2 + Isobutyryl-CoA + NADH  (cytosol)
   Genes: (k141_67_109 and k141_74_600) or (k141_74_597 and k141_74_599) or (k141_74_597 and k141_74_600) or (k141_74_599 and k141_74_600) or (k141_74_599 and k141_74_638) or (k141_74_597 and k141_74_599 and k141_74_600)

8. R02661
   FAD + Isobutyryl-CoA ⇌ 2-Methylprop-2-enoyl-CoA + FADH2  (cytosol)

9. 2-oxoisovalerate dehydrogenase (acylating; 3-methyl-2-oxopentanoate), EC 1.2.1.25
   (S)-3-Methyl-2-oxopentanoate + CoA + NAD+ → 2-Methylbutanoyl-CoA + CO2 + NADH  (cytosol)
   Genes: (k141_67_109 and k141_74_600) or (k141_74_597 and k141_74_599) or (k141_74_597 and k141_74_600) or (k141_74_599 and k141_74_600) or (k141_74_599 and k141_74_638) or (k141_74_597 and k141_74_599 and k141_74_600)